One subsystem of blankName (saracardoso/Metabolic_Models), a genome-scale metabolic model of Homo sapiens: 31 reactions and 28 genes.

- dolichyl-phosphate + H+ + O-D-mannosylprotein <-> [protein]-L-serine + dolichyl-phosphate-D-mannose in the cytosol. MAR08378 (EC 2.4.1.109), encoded by POMT2 or POMT1. KEGG R04072; MetaNetX MNXR108635.
- PI pool + UDP-N-acetylglucosamine -> H+ + N-acetyl-D-glucosaminylphosphatidylinositol + UDP in the cytosol. MAR08379 (EC 2.4.1.198), encoded by (PIGQ and PIGH and PIGC and PIGA) or HERC3 or PYURF or PIGP or PIGY. KEGG R05916; MetaNetX MNXR102820.
- H2O + N-acetyl-D-glucosaminylphosphatidylinositol -> 6-(alpha-D-glucosaminyl)-1-phosphatidyl-1D-myo-inositol + acetate in the cytosol. MAR08380 (EC 3.5.1.89), encoded by PIGL. KEGG R05917; MetaNetX MNXR95257.
- 6-(alpha-D-glucosaminyl)-1-phosphatidyl-1D-myo-inositol + palmitoyl-CoA -> CoA + glucosaminyl-acylphosphatidylinositol in the cytosol. MAR08381 (EC 2.3.-.-), encoded by PIGW. KEGG R05918; MetaNetX MNXR100415.
- PI pool + UDP-N-acetylglucosamine -> H+ + N-acetyl-D-glucosaminylphosphatidylinositol + UDP in the endoplasmic reticulum. MAR07185 (EC 2.4.1.198), encoded by (PIGQ and PIGH and PIGC and PIGA) or HERC3 or PYURF or PIGP or PIGY. KEGG R05916; MetaNetX MNXR109940.
- H2O + N-acetyl-D-glucosaminylphosphatidylinositol -> 6-(alpha-D-glucosaminyl)-1-phosphatidyl-1D-myo-inositol + acetate in the endoplasmic reticulum. MAR07186 (EC 3.5.1.89), encoded by PIGL. KEGG R05917; MetaNetX MNXR109941.
- 6-(alpha-D-glucosaminyl)-1-phosphatidyl-1D-myo-inositol + H2O -> 6-(alpha-D-glucosaminyl)-1D-myo-inositol + 2 H+ + phosphatidate-LD-PI pool in the endoplasmic reticulum. MAR07188 (EC 3.1.4.50), encoded by GPLD1. KEGG R06623; MetaNetX MNXR110401.
- 6-(alpha-D-glucosaminyl)-1-phosphatidyl-1D-myo-inositol + palmitoyl-CoA -> CoA + glucosaminyl-acylphosphatidylinositol in the endoplasmic reticulum. MAR07187 (EC 2.3.-.-), encoded by PIGW. KEGG R05918; MetaNetX MNXR109942.
- dolichyl-phosphate-D-mannose + glucosaminyl-acylphosphatidylinositol -> dolichyl-phosphate + H+ + mgacpail heparan sulfate in the endoplasmic reticulum. MAR08383 (EC 2.4.1.-), encoded by PIGM and PIGX. KEGG R05919; MetaNetX MNXR100422, MNXR109943.
- dolichyl-phosphate-D-mannose + mgacpail heparan sulfate -> dolichyl-phosphate + H+ + m2gacpail heparan sulfate in the endoplasmic reticulum. MAR08384 (EC 2.4.1.-), encoded by PIGV. KEGG R05921; MetaNetX MNXR100490, MNXR109945.
- dolichyl-phosphate-D-mannose + m2gacpail heparan sulfate -> dolichyl-phosphate + H+ + m3gacpail heparan sulfate in the endoplasmic reticulum. MAR08385 (EC 2.4.1.-), encoded by PIGB. KEGG R05922; MetaNetX MNXR100499, MNXR109946.
- m3gacpail heparan sulfate + PE-LD pool -> 1,2-diacylglycerol-LD-PE pool + em3gacpail heparan sulfate in the endoplasmic reticulum. MAR08393, encoded by PIGF or PIGO or PIGG. KEGG R08107; MetaNetX MNXR100501, MNXR111686.
- em3gacpail heparan sulfate + PE-LD pool -> 1,2-diacylglycerol-LD-PE pool + emem2gacpail heparan sulfate in the endoplasmic reticulum. MAR08395, encoded by PIGF or PIGG.
- emem2gacpail heparan sulfate + PE-LD pool -> 1,2-diacylglycerol-LD-PE pool + gpi heparan sulfate in the endoplasmic reticulum. MAR08399 (EC 2.7.-.-), encoded by PIGN.
- glycophosphatidylinositol-(GPI)-anchored-protein-precursor + gpi heparan sulfate -> gpi_prot heparan sulfate + gpi_sig in the endoplasmic reticulum. MAR08404, encoded by PIGS and PIGU and PIGT and PIGK and GPAA1. MetaNetX MNXR100539.
- gpi_prot heparan sulfate + H2O -> dgpi_prot heparan sulfate + H+ + palmitate in the endoplasmic reticulum. MAR08405 (EC 3.1.-.-), encoded by PGAP1. MetaNetX MNXR100419.
- em3gacpail heparan sulfate + PE-LD pool -> 1,2-diacylglycerol-LD-PE pool + em2emgacpail heparan sulfate in the endoplasmic reticulum. MAR08397 (EC 2.7.-.-), encoded by PIGN.
- dolichyl-phosphate-D-mannose + em2emgacpail heparan sulfate -> dolichyl-phosphate + H+ + mem2emgacpail heparan sulfate in the endoplasmic reticulum. MAR08390 (EC 2.4.1.-), encoded by PIGZ. MetaNetX MNXR100530.
- glycophosphatidylinositol-(GPI)-anchored-protein-precursor + mem2emgacpail heparan sulfate -> gpi_sig + mem2emgacpail_prot heparan sulfate in the endoplasmic reticulum. MAR08407, encoded by PIGS and PIGU and PIGT and PIGK and GPAA1. MetaNetX MNXR101316.
- em2emgacpail heparan sulfate + PE-LD pool -> 1,2-diacylglycerol-LD-PE pool + gpi heparan sulfate in the endoplasmic reticulum. MAR08398, encoded by PIGF or PIGG. MetaNetX MNXR100527.
- em2emgacpail heparan sulfate + glycophosphatidylinositol-(GPI)-anchored-protein-precursor -> em2emgacpail_prot heparan sulfate + gpi_sig in the endoplasmic reticulum. MAR08402, encoded by PIGS and PIGU and PIGT and PIGK and GPAA1.
- em2emgacpail_prot heparan sulfate + H2O -> dem2emgacpail_prot heparan sulfate + H+ + palmitate in the endoplasmic reticulum. MAR08403 (EC 3.1.-.-), encoded by PGAP1. MetaNetX MNXR100417.
- m3gacpail heparan sulfate + PE-LD pool -> 1,2-diacylglycerol-LD-PE pool + m2emgacpail heparan sulfate in the endoplasmic reticulum. MAR08394 (EC 2.7.-.-), encoded by PIGN. MetaNetX MNXR100503.
- dolichyl-phosphate-D-mannose + m2emgacpail heparan sulfate -> dolichyl-phosphate + H+ + m3emgacpail heparan sulfate in the endoplasmic reticulum. MAR08389 (EC 2.4.1.-), encoded by PIGZ. MetaNetX MNXR100521.
- m3emgacpail heparan sulfate + PE-LD pool -> 1,2-diacylglycerol-LD-PE pool + mem2emgacpail heparan sulfate in the endoplasmic reticulum. MAR08401, encoded by PIGF or PIGO or PIGG. MetaNetX MNXR101318.
- m2emgacpail heparan sulfate + PE-LD pool -> 1,2-diacylglycerol-LD-PE pool + em2emgacpail heparan sulfate in the endoplasmic reticulum. MAR08396, encoded by PIGF or PIGO or PIGG. MetaNetX MNXR100518.
- glycophosphatidylinositol-(GPI)-anchored-protein-precursor + m3gacpail heparan sulfate -> gpi_sig + m3gacpail_prot heparan sulfate in the endoplasmic reticulum. MAR08406, encoded by PIGS and PIGU and PIGT and PIGK and GPAA1. MetaNetX MNXR101312.
- m2gacpail heparan sulfate + PE-LD pool -> 1,2-diacylglycerol-LD-PE pool + memgacpail heparan sulfate in the endoplasmic reticulum. MAR08392 (EC 2.7.-.-), encoded by PIGN. KEGG R05920; MetaNetX MNXR100496, MNXR109944.
- dolichyl-phosphate-D-mannose + memgacpail heparan sulfate -> dolichyl-phosphate + H+ + m2emgacpail heparan sulfate in the endoplasmic reticulum. MAR08388 (EC 2.4.1.-), encoded by PIGB. MetaNetX MNXR96318.
- mgacpail heparan sulfate + PE-LD pool -> 1,2-diacylglycerol-LD-PE pool + emgacpail heparan sulfate in the endoplasmic reticulum. MAR08391 (EC 2.7.-.-), encoded by PIGN. MetaNetX MNXR100486.
- dolichyl-phosphate-D-mannose + emgacpail heparan sulfate -> dolichyl-phosphate + H+ + memgacpail heparan sulfate in the endoplasmic reticulum. MAR08387 (EC 2.4.1.-), encoded by PIGV. MetaNetX MNXR100516.

Genes: GPLD1, POMT2, POMT1, PIGQ, PIGH, PIGC, PIGA, HERC3, PYURF, PIGP, PIGY, PIGL, PIGW, PIGM, PIGX, PIGV, PIGB, PIGZ, PIGN, PIGF, PIGO, PIGG, PIGS, PIGU, PIGT, PIGK, GPAA1, PGAP1

Subsystem: Glycosylphosphatidylinositol (GPI)-anchor biosynthesis